A KEGG organism pathway
Organism: Microcella humidisoli (Prokaryotes > Bacteria > Actinomycetota > Microcella) (part 4 of 6)
The steps and any description are KEGG's general ones. This genome's genes are matched to them by orthology.

[Further reactions]
Glutaryl-CoA <=> Crotonoyl-CoA. Glutaryl-CoA + Electron-transferring flavoprotein <=> Crotonoyl-CoA + Reduced electron-transferring flavoprotein + CO2 (R02488, EC 1.3.8.6). Catalysed by glutaryl-CoA dehydrogenase: NNL39_02495, NNL39_10935.
L-Lysine <=> D-Lysine (R00460, EC 5.1.1.10). Catalysed by amino-acid racemase: NNL39_07895.
L-2-Aminoadipate <=> 2-Oxoadipate. L-2-Aminoadipate + 2-Oxoglutarate <=> 2-Oxoadipate + L-Glutamate (R01939, EC 2.6.1.39). Catalysed by 2-aminoadipate transaminase: NNL39_05105.
D-Glycerate <=> 2-Phospho-D-glycerate. D-Glycerate + ATP <=> 2-Phospho-D-glycerate + ADP (R08572, EC 2.7.1.165). Catalysed by glycerate 2-kinase: NNL39_01675.
2-Phosphoglycolate <=> Glycolate. 2-Phosphoglycolate + H2O <=> Glycolate + Orthophosphate (R01334, EC 3.1.3.18). Catalysed by phosphoglycolate phosphatase: NNL39_05375.
Glycolate + Oxygen <=> Glyoxylate + Hydrogen peroxide (R00475, EC 1.1.3.15). Catalysed by glycolate dehydrogenase FAD-linked subunit: NNL39_10965.
Glyoxylate + L-Glutamate <=> 2-Oxoglutarate + Glycine. Glycine + 2-Oxoglutarate <=> Glyoxylate + L-Glutamate (R00372, EC 2.6.1.-). Catalysed by 2-aminoadipate transaminase: NNL39_05105.
Glyoxylate <=> Glycine. L-Alanine + Glyoxylate <=> Pyruvate + Glycine (R00369, EC 2.6.1.-). Catalysed by 2-aminoadipate transaminase: NNL39_05105.
Malonyl-[acp] methyl ester <=> 3-Ketoglutaryl-[acp] methyl ester. Malonyl-[acp] methyl ester + Malonyl-[acyl-carrier protein] <=> 3-Ketoglutaryl-[acp] methyl ester + CO2 + Acyl-carrier protein (R10115, EC 2.3.1.179). Catalysed by 3-oxoacyl-[acyl-carrier-protein] synthase II: NNL39_12540.
3-Ketoglutaryl-[acp] methyl ester <=> 3-Hydroxyglutaryl-[acp] methyl ester. 3-Ketoglutaryl-[acp] methyl ester + NADPH + H+ <=> 3-Hydroxyglutaryl-[acp] methyl ester + NADP+ (R10116, EC 1.1.1.100). Catalysed by 3-oxoacyl-[acyl-carrier protein] reductase: NNL39_00020, NNL39_04475, NNL39_05385, fabG, NNL39_12925.
Glutaryl-[acp] methyl ester <=> 3-Ketopimeloyl-[acp] methyl ester. Glutaryl-[acp] methyl ester + Malonyl-[acyl-carrier protein] <=> 3-Ketopimeloyl-[acp] methyl ester + CO2 + Acyl-carrier protein (R10119, EC 2.3.1.179). Catalysed by 3-oxoacyl-[acyl-carrier-protein] synthase II: NNL39_12540.
3-Ketopimeloyl-[acp] methyl ester <=> 3-Hydroxypimeloyl-[acp] methyl ester. 3-Ketopimeloyl-[acp] methyl ester + NADPH + H+ <=> 3-Hydroxypimeloyl-[acp] methyl ester + NADP+ (R10120, EC 1.1.1.100). Catalysed by 3-oxoacyl-[acyl-carrier protein] reductase: NNL39_00020, NNL39_04475, NNL39_05385, fabG, NNL39_12925.
Thiamin monophosphate <=> Thiamin diphosphate. ATP + Thiamin monophosphate <=> ADP + Thiamin diphosphate (R00617, EC 2.7.4.16). Catalysed by thiamine-monophosphate kinase: thiL (NNL39_01580).
2-Methoxy-6-all-trans-polyprenyl-1,4-benzoquinol <=> 5-Methoxy-2-methyl-3-(all-trans-polyprenyl)benzene-1,4-diol. S-Adenosyl-L-methionine + 2-Methoxy-6-all-trans-polyprenyl-1,4-benzoquinol <=> S-Adenosyl-L-homocysteine + 5-Methoxy-2-methyl-3-(all-trans-polyprenyl)benzene-1,4-diol (R09737, EC 2.1.1.201). Catalysed by demethylmenaquinone methyltransferase / 2-methoxy-6-polyprenyl-1,4-benzoquinol methylase: NNL39_03860.
UDP-glucose <=> UDP-glucuronate. UDP-glucose + H2O + 2 NAD+ <=> UDP-glucuronate + 2 NADH + 2 H+ (R00286, EC 1.1.1.22). Catalysed by UDPglucose 6-dehydrogenase: NNL39_02685.
Xylitol <=> D-Xylulose. Xylitol + NAD+ <=> D-Xylulose + NADH + H+ (R01896, EC 1.1.1.14). Catalysed by L-iditol 2-dehydrogenase: NNL39_03095.
D-Xylulose <=> D-Xylulose 5-phosphate. ATP + D-Xylulose <=> ADP + D-Xylulose 5-phosphate (R01639, EC 2.7.1.17). Catalysed by xylulokinase: NNL39_05930, NNL39_06205.
trans-Cinnamate <=> cis-3-(3-Carboxyethenyl)-3,5-cyclohexadiene-1,2-diol. trans-Cinnamate + Oxygen + NADH + H+ <=> cis-3-(3-Carboxyethenyl)-3,5-cyclohexadiene-1,2-diol + NAD+ (R06783, EC 1.14.12.19). Catalysed by 3-phenylpropionate/trans-cinnamate dioxygenase ferredoxin reductase component: NNL39_08025; 3-phenylpropionate/trans-cinnamate dioxygenase ferredoxin component: NNL39_11675.
3-Oxoadipyl-CoA <=> Succinyl-CoA. Succinyl-CoA + Acetyl-CoA <=> CoA + 3-Oxoadipyl-CoA (R00829, EC 2.3.1.16). Catalysed by acetyl-CoA acyltransferase: NNL39_12230.
L-Leucine <=> 4-Methyl-2-oxopentanoate. L-Leucine + 2-Oxoglutarate <=> 4-Methyl-2-oxopentanoate + L-Glutamate (R01090, EC 2.6.1.42). Catalysed by branched-chain amino acid aminotransferase: NNL39_08470.
4-Methyl-2-oxopentanoate + Thiamin diphosphate <=> 3-Methyl-1-hydroxybutyl-ThPP + CO2 (R07601, EC 1.2.4.4). Catalysed by 2-oxoisovalerate dehydrogenase E1 component subunit alpha: NNL39_05010; 2-oxoisovalerate dehydrogenase E1 component subunit beta: NNL39_05005; 2-oxoisovalerate dehydrogenase E1 component: NNL39_03045.
3-Methyl-1-hydroxybutyl-ThPP + Enzyme N6-(lipoyl)lysine <=> [Dihydrolipoyllysine-residue (2-methylpropanoyl)transferase] S-(3-methylbutanoyl)dihydrolipoyllysine + Thiamin diphosphate (R07602, EC 1.2.4.4). Catalysed by 2-oxoisovalerate dehydrogenase E1 component subunit alpha: NNL39_05010; 2-oxoisovalerate dehydrogenase E1 component subunit beta: NNL39_05005; 2-oxoisovalerate dehydrogenase E1 component: NNL39_03045.
[Dihydrolipoyllysine-residue (2-methylpropanoyl)transferase] S-(3-methylbutanoyl)dihydrolipoyllysine <=> 3-Methylbutanoyl-CoA + Enzyme N6-(dihydrolipoyl)lysine. 3-Methylbutanoyl-CoA + Enzyme N6-(dihydrolipoyl)lysine <=> CoA + [Dihydrolipoyllysine-residue (2-methylpropanoyl)transferase] S-(3-methylbutanoyl)dihydrolipoyllysine (R04097, EC 2.3.1.168). Catalysed by 2-oxoisovalerate dehydrogenase E2 component (dihydrolipoyl transacylase): NNL39_05000.
Oxaloacetate <=> L-Aspartate. L-Aspartate + 2-Oxoglutarate <=> Oxaloacetate + L-Glutamate (R00355, EC 2.6.1.1). Catalysed by aspartate aminotransferase: NNL39_03655.
(6Z,9Z,12Z,15Z,18Z,21Z)-Tetracosahexaenoyl-CoA => (2E,6Z,9Z,12Z,15Z,18Z,21Z)-Tetracosaheptaenoyl-CoA. (6Z,9Z,12Z,15Z,18Z,21Z)-Tetracosahexaenoyl-CoA + Oxygen <=> (2E,6Z,9Z,12Z,15Z,18Z,21Z)-Tetracosaheptaenoyl-CoA + Hydrogen peroxide (R07934, EC 1.3.3.6). Catalysed by acyl-CoA oxidase: NNL39_04290.
(6Z,9Z,12Z,15Z,18Z)-Tetracosapentaenoyl-CoA => (2E,6Z,9Z,12Z,15Z,18Z)-Tetracosahexaenoyl-CoA. (6Z,9Z,12Z,15Z,18Z)-Tetracosapentaenoyl-CoA + Oxygen <=> (2E,6Z,9Z,12Z,15Z,18Z)-Tetracosahexaenoyl-CoA + Hydrogen peroxide (R07950, EC 1.3.3.6). Catalysed by acyl-CoA oxidase: NNL39_04290.
Anthraniloyl-CoA <=> 2-Methylquinolin-4-ol. Anthraniloyl-CoA + 2 Malonyl-CoA <=> 2-Methylquinolin-4-ol + 3 CO2 + 3 CoA (R12049, EC 2.3.1.-). Catalysed by acyl carrier protein: NNL39_12535.
Indoleglycerol phosphate <=> Indole. Indoleglycerol phosphate <=> Indole + D-Glyceraldehyde 3-phosphate (R02340, EC 4.2.1.20). Catalysed by tryptophan synthase alpha chain: trpA; tryptophan synthase beta chain: trpB.
Acetate <=> Acetyl-CoA. ATP + Acetate + CoA <=> AMP + Diphosphate + Acetyl-CoA (R00235, EC 6.2.1.1). Catalysed by acetyl-CoA synthetase: acs (NNL39_07235).
2-Oxo-3-hydroxy-4-phosphobutanoate <=> O-Phospho-4-hydroxy-L-threonine. O-Phospho-4-hydroxy-L-threonine + 2-Oxoglutarate <=> 2-Oxo-3-hydroxy-4-phosphobutanoate + L-Glutamate (R05085, EC 2.6.1.52). Catalysed by phosphoserine aminotransferase: serC.
Pyridoxine phosphate <=> Pyridoxal phosphate. Pyridoxine phosphate + Oxygen <=> Hydrogen peroxide + Pyridoxal phosphate (R00278, EC 1.4.3.5). Catalysed by pyridoxamine 5'-phosphate oxidase: NNL39_09730, pdxH (NNL39_09985).
Thiamin monophosphate <=> Thiamine. Thiamin monophosphate + H2O <=> Thiamine + Orthophosphate (R02135, EC 3.1.3.100). Catalysed by ribosome biogenesis GTPase / thiamine phosphate phosphatase: rsgA (NNL39_00955).
2-trans,6-trans-Farnesal <=> Farnesoic acid. 2-trans,6-trans-Farnesal + NAD+ + H2O <=> Farnesoic acid + NADH + H+ (R08146, EC 1.2.1.3). Catalysed by aldehyde dehydrogenase (NAD+): NNL39_08035, NNL39_12815.
L-Threonine <=> 2-Oxobutanoate. L-Threonine <=> 2-Oxobutanoate + Ammonia (R00996, EC 4.3.1.19). Catalysed by threonine dehydratase: ilvA (NNL39_02080).
N-Acetyl-D-mannosamine 6-phosphate <=> N-Acetylneuraminate 9-phosphate. N-Acetylneuraminate 9-phosphate + Orthophosphate <=> N-Acetyl-D-mannosamine 6-phosphate + Phosphoenolpyruvate + H2O (R04435, EC 2.5.1.56). Catalysed by N-acetylneuraminate synthase: NNL39_02705.
Ammonia <=> L-Glutamine. ATP + L-Glutamate + Ammonia <=> ADP + Orthophosphate + L-Glutamine (R00253, EC 6.3.1.2). Catalysed by glutamine synthetase: NNL39_08345, NNL39_08660, glnA (NNL39_12380), NNL39_12390.
Very-long-chain acyl-CoA <=> Very-long-chain alpha-carboxyacyl-CoA. ATP + Very-long-chain acyl-CoA + HCO3- <=> ADP + Orthophosphate + Very-long-chain alpha-carboxyacyl-CoA (R13256, EC 6.4.1.-). Catalysed by acetyl-CoA/propionyl-CoA/long-chain acyl-CoA carboxylase, biotin carboxylase, biotin carboxyl carrier protein: NNL39_02755; propionyl-CoA/long-chain acyl-CoA carboxylase carboxyl transferase subunit: NNL39_02720; acyl-CoA carboxylase epsilon subunit: NNL39_02725.
L-Arginine <=> L-Ornithine + Urea. L-Arginine + H2O <=> L-Ornithine + Urea (R00551, EC 3.5.3.1). Catalysed by arginase: NNL39_00765.
Propanoyl-CoA <=> Propenoyl-CoA. Propanoyl-CoA + Oxygen <=> Propenoyl-CoA + Hydrogen peroxide (R12356, EC 1.3.3.6). Catalysed by acyl-CoA oxidase: NNL39_04290.
3-Oxopropanoate <=> Acetyl-CoA. 3-Oxopropanoate + CoA + NAD+ <=> Acetyl-CoA + CO2 + NADH + H+ (R00705, EC 1.2.1.18, 1.2.1.27). Catalysed by malonate-semialdehyde dehydrogenase (acetylating) / methylmalonate-semialdehyde dehydrogenase: NNL39_01910.
3-Oxopropanoate <=> Acetyl-CoA. 3-Oxopropanoate + CoA + NADP+ <=> Acetyl-CoA + CO2 + NADPH + H+ (R00706, EC 1.2.1.18). Catalysed by malonate-semialdehyde dehydrogenase (acetylating) / methylmalonate-semialdehyde dehydrogenase: NNL39_01910.
3,4-Dihydroxyphenylacetate <=> 2-Hydroxy-5-carboxymethylmuconate semialdehyde. 3,4-Dihydroxyphenylacetate + Oxygen <=> 2-Hydroxy-5-carboxymethylmuconate semialdehyde (R03303, EC 1.13.11.15). Catalysed by 3,4-dihydroxyphenylacetate 2,3-dioxygenase: NNL39_08635.
2-Hydroxy-5-carboxymethylmuconate semialdehyde <=> 5-Carboxymethyl-2-hydroxymuconate. 2-Hydroxy-5-carboxymethylmuconate semialdehyde + NAD+ + H2O <=> 5-Carboxymethyl-2-hydroxymuconate + NADH + H+ (R04418, EC 1.2.1.60). Catalysed by 5-carboxymethyl-2-hydroxymuconic-semialdehyde dehydrogenase: NNL39_08640.
Ascorbate <=> L-Ascorbate 6-phosphate. Protein N(pi)-phospho-L-histidine + Ascorbate <=> Protein histidine + L-Ascorbate 6-phosphate (R07671, EC 2.7.1.194). Catalysed by ascorbate PTS system EIIA or EIIAB component: NNL39_02795; ascorbate PTS system EIIB component: NNL39_02790.
L-Ribulose 5-phosphate <=> D-Xylulose 5-phosphate (R05850, EC 5.1.3.4). Catalysed by L-ribulose-5-phosphate 4-epimerase: NNL39_03500.
dTDP-4-oxo-6-deoxy-D-glucose <=> dTDP-3,4-dioxo-2,6-dideoxy-D-glucose. dTDP-4-oxo-6-deoxy-D-glucose <=> dTDP-3,4-dioxo-2,6-dideoxy-D-glucose + H2O (R05518, EC 4.2.1.159). Catalysed by dTDP-4-dehydro-6-deoxy-alpha-D-glucopyranose 2,3-dehydratase: NNL39_09870.
L-Serine <=> Pyruvate. L-Serine <=> Pyruvate + Ammonia (R00220, EC 4.3.1.17, 4.3.1.19). Catalysed by L-serine dehydratase: NNL39_02290; threonine dehydratase: ilvA.
3-Aminopropanal <=> beta-Alanine. 3-Aminopropanal + NAD+ + H2O <=> beta-Alanine + NADH + H+ (R00904, EC 1.2.1.3, 1.2.1.5). Catalysed by aldehyde dehydrogenase (NAD+): NNL39_08035, NNL39_12815; aldehyde dehydrogenase (NAD(P)+): NNL39_05355.
Decaprenol phosphate + UDP-N-acetyl-D-glucosamine <=> GlcNAc-pyrophosphoryldecaprenol. UDP-N-acetyl-D-glucosamine + Decaprenol phosphate <=> UMP + GlcNAc-pyrophosphoryldecaprenol (R12075, EC 2.7.8.35). Catalysed by UDP-GlcNAc:undecaprenyl-phosphate/decaprenyl-phosphate GlcNAc-1-phosphate transferase: NNL39_00620.
GlcNAc-pyrophosphoryldecaprenol + dTDP-L-rhamnose <=> Rhamnosyl-N-acetyl-glucosaminyl-decaprenyl diphosphate. dTDP-L-rhamnose + GlcNAc-pyrophosphoryldecaprenol <=> dTDP + Rhamnosyl-N-acetyl-glucosaminyl-decaprenyl diphosphate (R12077, EC 2.4.1.289). Catalysed by N-acetylglucosaminyl-diphospho-decaprenol L-rhamnosyltransferase: NNL39_02590.
GDP-mannose <=> GDP-4-dehydro-6-deoxy-D-mannose. GDP-mannose <=> GDP-4-dehydro-6-deoxy-D-mannose + H2O (R00888, EC 4.2.1.47). Catalysed by GDPmannose 4,6-dehydratase: NNL39_02575, NNL39_02580.
1D-myo-Inositol 3-phosphate <=> myo-Inositol. 1D-myo-Inositol 3-phosphate + H2O <=> myo-Inositol + Orthophosphate (R01187, EC 3.1.3.25). Catalysed by myo-inositol-1(or 4)-monophosphatase: NNL39_03810.
N4-Acetylaminobutanal <=> 4-Acetamidobutanoate. N4-Acetylaminobutanal + NAD+ + H2O <=> 4-Acetamidobutanoate + NADH + H+ (R05050, EC 1.2.1.3). Catalysed by aldehyde dehydrogenase (NAD+): NNL39_08035, NNL39_12815.
2-Oxo-2,3-dihydrofuran-5-acetate <=> 3-Oxoadipate. 2-Oxo-2,3-dihydrofuran-5-acetate + H2O <=> 3-Oxoadipate (R02991, EC 3.1.1.24). Catalysed by 3-oxoadipate enol-lactonase / 4-carboxymuconolactone decarboxylase: pcaC (NNL39_07985).
1-Acyl-sn-glycerol 3-phosphate <=> Phosphatidate. Phosphatidate + CoA <=> 1-Acyl-sn-glycerol 3-phosphate + Acyl-CoA (R02241, EC 2.3.1.51). Catalysed by 1-acyl-sn-glycerol-3-phosphate acyltransferase: NNL39_04305, NNL39_11060.
2,5-Dioxopentanoate <=> 2-Oxoglutarate. 2,5-Dioxopentanoate + NADP+ + H2O <=> 2-Oxoglutarate + NADPH + H+ (R00264, EC 1.2.1.3). Catalysed by aldehyde dehydrogenase (NAD+): NNL39_08035, NNL39_12815.
(S)-1-Pyrroline-5-carboxylate <=> L-Proline. L-Proline + NAD+ <=> (S)-1-Pyrroline-5-carboxylate + NADH + H+ (R01248, EC 1.5.1.2). Catalysed by pyrroline-5-carboxylate reductase: proC.
delta-Carotene <=> alpha-Carotene (R06962, EC 5.5.1.19). Catalysed by lycopene beta-cyclase: NNL39_05325.
Phosphatidate <=> CDP-diacylglycerol. CTP + Phosphatidate <=> Diphosphate + CDP-diacylglycerol (R01799, EC 2.7.7.41). Catalysed by phosphatidate cytidylyltransferase: NNL39_09020.
L-Ornithine <=> D-Ornithine (R00672, EC 5.1.1.10). Catalysed by amino-acid racemase: NNL39_07895.
L-Arogenate <=> L-Phenylalanine. L-Arogenate <=> L-Phenylalanine + H2O + CO2 (R00691, EC 4.2.1.51). Catalysed by prephenate dehydratase: pheA.
N-Acetyl-D-mannosamine <=> N-Acetylneuraminate. N-Acetylneuraminate + Orthophosphate <=> N-Acetyl-D-mannosamine + Phosphoenolpyruvate + H2O (R01804, EC 2.5.1.56). Catalysed by N-acetylneuraminate synthase: NNL39_02705.
Betaine aldehyde <=> Betaine. Betaine aldehyde + NAD+ + H2O <=> Betaine + NADH + 2 H+ (R02565, EC 1.2.1.8). Catalysed by betaine-aldehyde dehydrogenase: NNL39_00515.
Betaine aldehyde <=> Betaine. Betaine aldehyde + NADP+ + H2O <=> Betaine + NADPH + 2 H+ (R02566, EC 1.2.1.8). Catalysed by betaine-aldehyde dehydrogenase: NNL39_00515.
Hexadecanoic acid <=> Palmitoyl-CoA. ATP + Hexadecanoic acid + CoA <=> AMP + Palmitoyl-CoA + Diphosphate (R01280, EC 6.2.1.3). Catalysed by long-chain-fatty-acid---CoA ligase: NNL39_01930, NNL39_11050.
Ubiquinone + NADH + H+ => Ubiquinol + NAD+. Ubiquinone + NADH + H+ + 4 H+ <=> Ubiquinol + NAD+ + 4 H+ (R11945, EC 7.1.1.2). Catalysed by NAD(P)H-quinone oxidoreductase subunit 5: NNL39_02035.
D-Ribose 5-phosphate <=> 5-Phospho-alpha-D-ribose 1-diphosphate. ATP + D-Ribose 5-phosphate <=> AMP + 5-Phospho-alpha-D-ribose 1-diphosphate (R01049, EC 2.7.6.1). Catalysed by ribose-phosphate pyrophosphokinase: NNL39_02275.
D-Ribose 5-phosphate + D-Glyceraldehyde 3-phosphate + L-Glutamine <=> Pyridoxal phosphate. D-Ribose 5-phosphate + D-Glyceraldehyde 3-phosphate + L-Glutamine <=> Pyridoxal phosphate + L-Glutamate + 3 H2O + Orthophosphate (R10089, EC 4.3.3.6). Catalysed by pyridoxal 5'-phosphate synthase pdxS subunit: pdxS (NNL39_12120); pyridoxal 5'-phosphate synthase pdxT subunit: pdxT (NNL39_12115).
2-Oxoadipate <=> Glutaryl-CoA. 2-Oxoadipate + CoA + NAD+ <=> Glutaryl-CoA + CO2 + NADH + H+ (R01933, EC 1.2.1.-). Catalysed by dihydrolipoyl dehydrogenase: lpdA.
Malonyl-[acyl-carrier protein] + Hexadecanoyl-[acp] <=> 3-Oxostearoyl-[acp]. Hexadecanoyl-[acp] + Malonyl-[acyl-carrier protein] <=> 3-Oxostearoyl-[acp] + Acyl-carrier protein + CO2 (R07762, EC 2.3.1.179). Catalysed by 3-oxoacyl-[acyl-carrier-protein] synthase II: NNL39_12540.
3-Oxostearoyl-[acp] <=> (3R)-3-Hydroxyoctadecanoyl-[acyl-carrier protein]. 3-Oxostearoyl-[acp] + NADPH + H+ <=> (3R)-3-Hydroxyoctadecanoyl-[acyl-carrier protein] + NADP+ (R07763, EC 1.1.1.100). Catalysed by 3-oxoacyl-[acyl-carrier protein] reductase: NNL39_00020, NNL39_04475, NNL39_05385, fabG, NNL39_12925.
Octanoic acid <=> [Lipoyl-carrier protein E2]-N6-octanoyl-L-lysine. ATP + Octanoic acid + Lipoyl-carrier protein E2 <=> [Lipoyl-carrier protein E2]-N6-octanoyl-L-lysine + AMP + Diphosphate (R12429, EC 6.3.1.20). Catalysed by lipoate---protein ligase: NNL39_05995.
Retinol <=> Retinal. Retinol + NAD+ <=> Retinal + NADH + H+ (R02124, EC 1.1.1.1). Catalysed by S-(hydroxymethyl)glutathione dehydrogenase / alcohol dehydrogenase: NNL39_07615.
CoA <=> Acyl-carrier protein. CoA + Apo-[acyl-carrier protein] <=> Adenosine 3',5'-bisphosphate + Acyl-carrier protein (R01625, EC 2.7.8.7). Catalysed by holo-[acyl-carrier protein] synthase: NNL39_06790.
3-Oxopropanoate <=> beta-Alanine. beta-Alanine + 2-Oxoglutarate <=> 3-Oxopropanoate + L-Glutamate (R00908, EC 2.6.1.19, 2.6.1.55). Catalysed by 4-aminobutyrate aminotransferase / (S)-3-amino-2-methylpropionate transaminase / 5-aminovalerate transaminase: gabT; taurine---2-oxoglutarate transaminase: NNL39_01255.
Propanoyl-CoA <=> Propanoyl phosphate. Propanoyl-CoA + Orthophosphate <=> Propanoyl phosphate + CoA (R00921, EC 2.3.1.8). Catalysed by phosphate acetyltransferase: pta.
Propanoyl-CoA <=> 2-Methylacetoacetyl-CoA. Propanoyl-CoA + Acetyl-CoA <=> CoA + 2-Methylacetoacetyl-CoA (R00927, EC 2.3.1.16). Catalysed by acetyl-CoA acyltransferase: NNL39_12230.
Propanoyl-CoA <=> Enzyme N6-(S-propyldihydrolipoyl)lysine. Propanoyl-CoA + Enzyme N6-(dihydrolipoyl)lysine <=> CoA + Enzyme N6-(S-propyldihydrolipoyl)lysine (R10998, EC 2.3.1.168). Catalysed by 2-oxoisovalerate dehydrogenase E2 component (dihydrolipoyl transacylase): NNL39_05000.
2,5-Dichloro-4-oxohex-2-enedioate <=> 2,5-Dichloro-carboxymethylenebut-2-en-4-olide. 2,5-Dichloro-carboxymethylenebut-2-en-4-olide + H2O <=> 2,5-Dichloro-4-oxohex-2-enedioate (R06835, EC 3.1.1.45). Catalysed by carboxymethylenebutenolidase: NNL39_04280.
Fumarate <=> L-Aspartate. L-Aspartate <=> Fumarate + Ammonia (R00490, EC 4.3.1.1). Catalysed by aspartate ammonia-lyase: NNL39_10105.
L-Glutamate <=> L-Glutamine. L-Glutamine + H2O <=> L-Glutamate + Ammonia (R00256, EC 3.5.1.2, 6.3.5.5). Catalysed by glutaminase: glsA (NNL39_04100); carbamoyl-phosphate synthase large subunit: carB; carbamoyl-phosphate synthase small subunit: carA; phosphoribosylformylglycinamidine synthase subunit PurQ / glutaminase: purQ.
L-Glutamate <=> D-Glutamate (R00260, EC 5.1.1.3). Catalysed by glutamate racemase: murI (NNL39_01185).
2-Oxoglutarate <=> L-Glutamate. 2 L-Glutamate + NADP+ <=> L-Glutamine + 2-Oxoglutarate + NADPH + H+ (R00114, EC 1.4.1.13). Catalysed by glutamate synthase (NADPH) large chain: gltB; glutamate synthase (NADPH) small chain: NNL39_11830.
L-Glutamate <=> (S)-1-Pyrroline-5-carboxylate. (S)-1-Pyrroline-5-carboxylate + NAD+ + 2 H2O <=> L-Glutamate + NADH + H+ (R00707, EC 1.2.1.88). Catalysed by RHH-type transcriptional regulator, proline utilization regulon repressor / proline dehydrogenase / delta 1-pyrroline-5-carboxylate dehydrogenase: NNL39_05600.
(4R)-4-Hydroxy-2-oxoglutarate <=> L-erythro-4-Hydroxyglutamate. L-erythro-4-Hydroxyglutamate + 2-Oxoglutarate <=> (4R)-4-Hydroxy-2-oxoglutarate + L-Glutamate (R05052, EC 2.6.1.1). Catalysed by aspartate aminotransferase: NNL39_03655.
L-erythro-4-Hydroxyglutamate <=> L-1-Pyrroline-3-hydroxy-5-carboxylate. L-1-Pyrroline-3-hydroxy-5-carboxylate + NAD+ + 2 H2O <=> L-erythro-4-Hydroxyglutamate + NADH + H+ (R04444, EC 1.2.1.88). Catalysed by RHH-type transcriptional regulator, proline utilization regulon repressor / proline dehydrogenase / delta 1-pyrroline-5-carboxylate dehydrogenase: NNL39_05600.
L-erythro-4-Hydroxyglutamate <=> L-1-Pyrroline-3-hydroxy-5-carboxylate. L-1-Pyrroline-3-hydroxy-5-carboxylate + NADP+ + 2 H2O <=> L-erythro-4-Hydroxyglutamate + NADPH + H+ (R04445, EC 1.2.1.88). Catalysed by RHH-type transcriptional regulator, proline utilization regulon repressor / proline dehydrogenase / delta 1-pyrroline-5-carboxylate dehydrogenase: NNL39_05600.
L-erythro-4-Hydroxyglutamate <=> L-4-Hydroxyglutamate semialdehyde. L-erythro-4-Hydroxyglutamate + NADH + H+ <=> L-4-Hydroxyglutamate semialdehyde + NAD+ + H2O (R05051, EC 1.2.1.88). Catalysed by RHH-type transcriptional regulator, proline utilization regulon repressor / proline dehydrogenase / delta 1-pyrroline-5-carboxylate dehydrogenase: NNL39_05600.
Glyoxylate <=> Glycolate. Glycolate + Acceptor <=> Glyoxylate + Reduced acceptor (R00476, EC 1.1.99.14). Catalysed by glycolate dehydrogenase FAD-linked subunit: NNL39_10965.
Pyridoxine <=> Pyridoxine phosphate. ATP + Pyridoxine <=> ADP + Pyridoxine phosphate (R01909, EC 2.7.1.35). Catalysed by pyridoxine kinase: pdxY (NNL39_12130).
Glycine <=> L-Threonine. L-Threonine <=> Glycine + Acetaldehyde (R00751, EC 4.1.2.48). Catalysed by threonine aldolase: NNL39_04760.
Pyruvate <=> (S)-Lactate. (S)-Lactate + 2 Ferricytochrome c <=> Pyruvate + 2 Ferrocytochrome c + 2 H+ (R00196, EC 1.1.2.3). Catalysed by L-lactate dehydrogenase (cytochrome): NNL39_05785.
Acetate <=> Acetyl adenylate. ATP + Acetate <=> Diphosphate + Acetyl adenylate (R00316, EC 6.2.1.1). Catalysed by acetyl-CoA synthetase: acs.
Acetyl adenylate <=> Acetyl-CoA. Acetyl adenylate + CoA <=> AMP + Acetyl-CoA (R00236, EC 6.2.1.1). Catalysed by acetyl-CoA synthetase: acs.
Acetaldehyde <=> Acetate. Acetaldehyde + NAD+ + H2O <=> Acetate + NADH + H+ (R00710, EC 1.2.1.3). Catalysed by aldehyde dehydrogenase (NAD+): NNL39_08035, NNL39_12815.
Acetaldehyde <=> Acetate. Acetaldehyde + NADP+ + H2O <=> Acetate + NADPH + H+ (R00711, EC 1.2.1.5). Catalysed by aldehyde dehydrogenase (NAD(P)+): NNL39_05355.
Pyruvate <=> Acetyl-CoA. Pyruvate + CoA + NAD+ <=> Acetyl-CoA + CO2 + NADH + H+ (R00209, EC 1.2.1.104). Catalysed by pyruvate dehydrogenase E1 component subunit beta: NNL39_06190; pyruvate dehydrogenase E1 component: aceE (NNL39_12515); dihydrolipoyl dehydrogenase: lpdA; pyruvate dehydrogenase E2 component (dihydrolipoyllysine-residue acetyltransferase): NNL39_03040, NNL39_06195, sucB (NNL39_12350).
Pyruvate <=> (R)-Lactate. (R)-Lactate + Acceptor <=> Pyruvate + Reduced acceptor (R00297, EC 1.1.99.6). Catalysed by D-lactate dehydrogenase: NNL39_04685.
Pyruvate <=> (S)-Lactate. (S)-Lactate + NAD+ <=> Pyruvate + NADH + H+ (R00703, EC 1.1.1.27). Catalysed by L-lactate dehydrogenase: NNL39_10985.
L-Cysteate <=> 3-Sulfopyruvate. L-Cysteate + 2-Oxoglutarate <=> 3-Sulfopyruvate + L-Glutamate (R02433, EC 2.6.1.1). Catalysed by aspartate aminotransferase: NNL39_03655.
D-Alanine <=> D-Alanyl-D-alanine. ATP + 2 D-Alanine <=> ADP + Orthophosphate + D-Alanyl-D-alanine (R01150, EC 6.3.2.4). Catalysed by D-alanine-D-alanine ligase: NNL39_01595, NNL39_05110.
Pyruvate <=> Mercaptopyruvate. Mercaptopyruvate + Thioredoxin <=> Hydrogen sulfide + Pyruvate + Thioredoxin disulfide (R03105, EC 2.8.1.2). Catalysed by thiosulfate/3-mercaptopyruvate sulfurtransferase: NNL39_05990, NNL39_12200.
L-Cysteine <=> D-Cysteine (R00903, EC 5.1.1.10). Catalysed by amino-acid racemase: NNL39_07895.
3-Sulfinylpyruvate <=> 3-Sulfino-L-alanine. 3-Sulfino-L-alanine + 2-Oxoglutarate <=> 3-Sulfinylpyruvate + L-Glutamate (R02619, EC 2.6.1.1). Catalysed by aspartate aminotransferase: NNL39_03655.
L-Cysteine + [Enzyme]-cysteine <=> [Enzyme]-S-sulfanylcysteine. [Enzyme]-cysteine + L-Cysteine <=> [Enzyme]-S-sulfanylcysteine + L-Alanine (R07460, EC 2.8.1.7). Catalysed by cysteine desulfurase: NNL39_09090, NNL39_12670.
Taurine <=> Sulfoacetaldehyde. Taurine + 2-Oxoglutarate <=> Sulfoacetaldehyde + L-Glutamate (R01684, EC 2.6.1.55). Catalysed by taurine---2-oxoglutarate transaminase: NNL39_01255.
Mercaptopyruvate <=> L-Cysteine. L-Cysteine + 2-Oxoglutarate <=> Mercaptopyruvate + Glutamate (R00896, EC 2.6.1.1). Catalysed by aspartate aminotransferase: NNL39_03655.
Phosphoenolpyruvate <=> Pyruvate. Nucleoside triphosphate + Pyruvate <=> NDP + Phosphoenolpyruvate (R02320, EC 2.7.1.40). Catalysed by pyruvate kinase: pyk.
Phosphoenolpyruvate <=> Enolpyruvoyl-2-diphospho-5'-guanosine. Phosphoenolpyruvate + GTP <=> Enolpyruvoyl-2-diphospho-5'-guanosine + Diphosphate (R12646, EC 2.7.7.105). Catalysed by 2-phospho-L-lactate/phosphoenolpyruvate guanylyltransferase: cofC.
Enolpyruvoyl-2-diphospho-5'-guanosine <=> Dehydro coenzyme F420-0. Enolpyruvoyl-2-diphospho-5'-guanosine + 7,8-Didemethyl-8-hydroxy-5-deazariboflavin <=> GMP + Dehydro coenzyme F420-0 (R12648, EC 2.7.8.28). Catalysed by LPPG:FO 2-phospho-L-lactate transferase: cofD.
Dehydro coenzyme F420-0 <=> Coenzyme F420-0. Coenzyme F420-0 + FMN <=> Dehydro coenzyme F420-0 + Reduced FMN (R12720, EC 1.3.8.17). Catalysed by dehydro coenzyme F420 reductase / coenzyme F420-0:L-glutamate ligase / coenzyme F420-1:gamma-L-glutamate ligase: cofE.
Oxaloacetate <=> L-Aspartate. L-Aspartate + H2O + Oxygen <=> Oxaloacetate + Ammonia + Hydrogen peroxide (R00357, EC 1.4.3.16). Catalysed by L-aspartate oxidase: nadB.
2-Oxoglutarate <=> Succinyl-CoA. 2-Oxoglutarate + CoA + NAD+ <=> Succinyl-CoA + CO2 + NADH + H+ (R08549, EC 1.2.1.105). Catalysed by dihydrolipoyl dehydrogenase: lpdA; multifunctional 2-oxoglutarate metabolism enzyme: NNL39_00935.
D-Glutamate <=> D-Glutamine. D-Glutamine + H2O <=> D-Glutamate + Ammonia (R01579, EC 3.5.1.2). Catalysed by glutaminase: glsA; phosphoribosylformylglycinamidine synthase subunit PurQ / glutaminase: purQ.
L-Glutamine <=> D-Glutamine (R00579, EC 5.1.1.10). Catalysed by amino-acid racemase: NNL39_07895.
5'-Methylthioadenosine <=> 5'-S-Methyl-5'-thioinosine. 5'-Methylthioadenosine + H2O <=> 5'-S-Methyl-5'-thioinosine + Ammonia (R09660, EC 3.5.4.31). Catalysed by 5-methylthioadenosine/S-adenosylhomocysteine deaminase: NNL39_01445.
2-Hydroxy-6-oxoocta-2,4,7-trienoate <=> 3-Vinylcatechol. 3-Vinylcatechol + Oxygen <=> 2-Hydroxy-6-oxoocta-2,4,7-trienoate (R05404, EC 1.13.11.2). Catalysed by catechol 2,3-dioxygenase: NNL39_04565.
(S)-Methylmalonate semialdehyde <=> Propanoyl-CoA. (S)-Methylmalonate semialdehyde + CoA + NAD+ <=> Propanoyl-CoA + CO2 + NADH + H+ (R00935, EC 1.2.1.27). Catalysed by malonate-semialdehyde dehydrogenase (acetylating) / methylmalonate-semialdehyde dehydrogenase: NNL39_01910.
(S)-Methylmalonate semialdehyde <=> Methylmalonate. (S)-Methylmalonate semialdehyde + NAD+ + H2O <=> Methylmalonate + NADH + H+ (R03869, EC 1.2.1.3). Catalysed by aldehyde dehydrogenase (NAD+): NNL39_08035, NNL39_12815.
(S)-Methylmalonate semialdehyde <=> L-3-Aminoisobutanoate. L-3-Aminoisobutanoate + 2-Oxoglutarate <=> (S)-Methylmalonate semialdehyde + L-Glutamate (R04188, EC 2.6.1.22). Catalysed by 4-aminobutyrate aminotransferase / (S)-3-amino-2-methylpropionate transaminase / 5-aminovalerate transaminase: gabT.
2-Methylpropanoyl-CoA <=> [Dihydrolipoyllysine-residue (2-methylpropanoyl)transferase] S-(2-methylpropanoyl)dihydrolipoyllysine. 2-Methylpropanoyl-CoA + Enzyme N6-(dihydrolipoyl)lysine <=> CoA + [Dihydrolipoyllysine-residue (2-methylpropanoyl)transferase] S-(2-methylpropanoyl)dihydrolipoyllysine (R02662, EC 2.3.1.168). Catalysed by 2-oxoisovalerate dehydrogenase E2 component (dihydrolipoyl transacylase): NNL39_05000.
2-Phenylacetamide <=> Phenylacetic acid. 2-Phenylacetamide + H2O <=> Phenylacetic acid + Ammonia (R02540, EC 3.5.1.4). Catalysed by amidase: NNL39_00790, NNL39_07695, NNL39_08860.
Phenylacetic acid <=> Phenylacetaldehyde. Phenylacetaldehyde + NAD+ + H2O <=> Phenylacetic acid + NADH + H+ (R02536, EC 1.2.1.5). Catalysed by aldehyde dehydrogenase (NAD(P)+): NNL39_05355.
Phenylacetic acid <=> Phenylacetaldehyde. Phenylacetaldehyde + NADP+ + H2O <=> Phenylacetic acid + NADPH + H+ (R02537, EC 1.2.1.5). Catalysed by aldehyde dehydrogenase (NAD(P)+): NNL39_05355.
L-Phenylalanine <=> 2-Phenylacetamide. L-Phenylalanine + Oxygen <=> 2-Phenylacetamide + CO2 (R00698, EC 1.11.1.21). Catalysed by catalase-peroxidase: katG (NNL39_04210).
4-Hydroxyphenylacetaldehyde <=> 4-Hydroxyphenylacetate. 4-Hydroxyphenylacetaldehyde + NAD+ + H2O <=> 4-Hydroxyphenylacetate + NADH + H+ (R02695, EC 1.2.1.5). Catalysed by aldehyde dehydrogenase (NAD(P)+): NNL39_05355.
4-Hydroxyphenylacetaldehyde <=> 4-Hydroxyphenylacetate. 4-Hydroxyphenylacetaldehyde + NADP+ + H2O <=> 4-Hydroxyphenylacetate + NADPH + H+ (R02697, EC 1.2.1.5). Catalysed by aldehyde dehydrogenase (NAD(P)+): NNL39_05355.
Mandelonitrile <=> Prunasin. Prunasin + H2O <=> Mandelonitrile + D-Glucose (R02558, EC 3.2.1.21). Catalysed by beta-glucosidase: NNL39_07655; beta-glucosidase: NNL39_06030.
Prunasin <=> Amygdalin. Prunasin + D-Glucose <=> Amygdalin + H2O (R02985, EC 3.2.1.21). Catalysed by beta-glucosidase: NNL39_07655; beta-glucosidase: NNL39_06030.
Isoquercitrin <=> Rutin. Rutin + H2O <=> Isoquercitrin + beta-L-Rhamnose (R13063, EC 3.2.1.40). Catalysed by alpha-L-rhamnosidase: NNL39_05825.
Quercetin <=> Isoquercitrin. Isoquercitrin + H2O <=> Quercetin + beta-D-Glucose (R13065, EC 3.2.1.21). Catalysed by beta-glucosidase: NNL39_07655; beta-glucosidase: NNL39_06030.
4-Coumaryl alcohol <=> p-Hydroxyphenyl lignin (R04007, EC 1.11.1.21). Catalysed by catalase-peroxidase: katG.
Coniferyl alcohol <=> Guaiacyl lignin (R02596, EC 1.11.1.21). Catalysed by catalase-peroxidase: katG.
Sinapyl alcohol <=> Syringyl lignin (R03919, EC 1.11.1.21). Catalysed by catalase-peroxidase: katG.
Itaconate <=> Itaconyl-CoA. ATP + Itaconate + CoA <=> ADP + Orthophosphate + Itaconyl-CoA (R02404, EC 6.2.1.5). Catalysed by succinyl-CoA synthetase alpha subunit: sucD; succinyl-CoA synthetase beta subunit: sucC.

Name of this pathway: Metabolic pathways - Microcella humidisoli
KEGG pathway mhum01100
